AGORA2 Escherichia coli DEC3F: Fluorobenzoate degradation
Organism: Escherichia coli DEC3F
3 reactions and 1 gene.

- 3-Fluorocyclohexadiene-cis,cis-1,2-diol-1-carboxylate + NAD+ → 3-Fluorocatechol + CO2 + NADH in the cytosol. 3-fluorocyclohexadiene-cis,cis-1,2-diol-1-carboxylate:NAD+oxidoreductase (decarboxylating), encoded by WP_000347633.1.
- 4-Fluorocyclohexadiene-cis,cis-1,2-diol-1-carboxylate + NAD+ ⇌ 4-Fluorocatechol + CO2 + NADH in the cytosol. 4-fluorocyclohexadiene-cis,cis-1,2-diol-1-carboxylate:NAD+oxidoreductase (decarboxylating), encoded by WP_000347633.1.
- 5-Fluorocyclohexadiene-cis,cis-1,2-diol-1-carboxylate + NAD+ ⇌ 4-Fluorocatechol + CO2 + NADH in the cytosol. 5-Fluorocyclohexadiene-cis,cis-1,2-diol-1-carboxylate:NAD+oxidoreductase (decarboxylating), encoded by WP_000347633.1.